Fluorobenzoate degradation in Escherichia coli KTE237
Subsystem of AGORA2 Escherichia coli KTE237, a genome-scale metabolic model of Escherichia coli KTE237, version 2.01. It holds 3 reactions and 1 gene.

- 3-Fluorocyclohexadiene-cis,cis-1,2-diol-1-carboxylate + NAD+ => 3-Fluorocatechol + CO2 + NADH in the cytosol. 3-fluorocyclohexadiene-cis,cis-1,2-diol-1-carboxylate:NAD+oxidoreductase (decarboxylating), encoded by WP_000347657.1.
- 4-Fluorocyclohexadiene-cis,cis-1,2-diol-1-carboxylate + NAD+ <=> 4-Fluorocatechol + CO2 + NADH in the cytosol. 4-fluorocyclohexadiene-cis,cis-1,2-diol-1-carboxylate:NAD+oxidoreductase (decarboxylating), encoded by WP_000347657.1.
- 5-Fluorocyclohexadiene-cis,cis-1,2-diol-1-carboxylate + NAD+ <=> 4-Fluorocatechol + CO2 + NADH in the cytosol. 5-Fluorocyclohexadiene-cis,cis-1,2-diol-1-carboxylate:NAD+oxidoreductase (decarboxylating), encoded by WP_000347657.1.